Roseibacterium-elongatum (paromita98/RECONSTRUCTION-OF-GENOME-SCALE-METABOLIC-MODEL): ectoine biosynthesis
Organism: Roseicyclus elongatus
3 reactions and 2 genes.

reaction | equation | compartment | EC | gene rule | PMID
ATP:L-aspartate 4-phosphotransferase | ATP + L-Aspartate ⇌ ADP + 4-Phospho-L-aspartate | cytosol | 2.7.2.4 | NZ_CP004372_1_100145_101353 | -
L-Aspartate-4-semialdehyde:NADP+ oxidoreductase (phosphorylating) | Phosphate + NADP + L-Aspartate4-semialdehyde ⇌ H+ + NADPH + 4-Phospho-L-aspartate | cytosol | 1.2.1.11 | NZ_CP004372_1_1212435_1211443 | -
L-2,4-diaminobutyrate:2-oxoglutarate 4-aminotransferase | L-Glutamate + L-Aspartate4-semialdehyde ⇌ 2-Oxoglutarate + L-2,4-Diaminobutyrate | cytosol | 2.6.1.76 | - | -

Genes: NZ_CP004372_1_100145_101353, NZ_CP004372_1_1212435_1211443